AGORA2 Streptococcus mutans TCI 169: Vitamin A metabolism
Organism: Streptococcus mutans TCI 169
4 reactions and 5 genes.

1. Retinol Dehydrogenase (All-Trans) (RDH1), EC 1.1.1.1, 1.1.1.105
   NAD+ + All-trans-Retinol ⇌ H+ + NADH + All-trans-Retinal  (cytosol)
   Genes: K91_RS0100700 or K91_RS0108385
   Rhea 21287; KEGG R02124; MetaNetX MNXR103439

2. Retinol Isomerase (11-Cis) (RETI1), EC 5.2.1.7
   All-trans-Retinol ⇌ 11-cis-retinol  (cytosol)
   Genes: tpiA
   MetaNetX MNXR104002

3. Long-Chain-Alcohol O-Fatty-Acyltransferase (HMR_6671), EC 2.3.1.75, 2.3.1.76, 2.3.1.135
   Palmitoyl-CoA (n-C16:0CoA) + 11-cis-retinol ⇌ 11-Cis-Retinyl-Palmitate + CoA  (cytosol)
   Genes: K91_RS0104705 or pta
   KEGG R08381

4. Acyl-CoA:retinol O-acyltransferase (RTNLAT)
   Acyl coenzyme A + All-trans-Retinol ⇌ Retinyl Ester + CoA + H+  (cytosol)
   Genes: K91_RS0104705 or pta